Fatty acid elongation (odd-chain) in Homo sapiens
Subsystem of blankName (QuantitativeBiology/ai-hackathon-humangem), a genome-scale metabolic model of Homo sapiens. It holds 12 reactions and 15 genes.

1. MAR02259, EC 2.3.1.199
   H+ + heptadecanoyl-CoA + malonyl-CoA → 3-oxononadecanoyl-CoA + CO2 + CoA  (cytosol)
   Genes: ELOVL5 or ELOVL1 or ELOVL4 or ELOVL3 or ELOVL7 or ELOVL6 or ELOVL2
   Evidence: PMID 10479480

2. MAR02260, EC 1.1.1.330
   3-oxononadecanoyl-CoA + H+ + NADPH → 3-hydroxynonadecanoyl-CoA + NADP+  (cytosol)
   Genes: HSD17B12
   Evidence: PMID 10479480

3. MAR02261, EC 4.2.1.134
   3-hydroxynonadecanoyl-CoA → (2E)-nonadecenoyl-CoA + H2O  (cytosol)
   Genes: HACD3 or HIGD2A or HACD1 or HACD4 or HACD2
   Evidence: PMID 10479480

4. MAR02262, EC 1.3.1.93
   (2E)-nonadecenoyl-CoA + H+ + NADPH → NADP+ + nonadecanoyl-CoA  (cytosol)
   Genes: TECR or TECRL
   Evidence: PMID 10479480

5. MAR02263, EC 2.3.1.199
   H+ + malonyl-CoA + nonadecanoyl-CoA → 3-oxoheneicosanoyl-CoA + CO2 + CoA  (cytosol)
   Genes: ELOVL5 or ELOVL1 or ELOVL4 or ELOVL3 or ELOVL7 or ELOVL6 or ELOVL2
   Evidence: PMID 10479480

6. MAR02264, EC 1.1.1.330
   3-oxoheneicosanoyl-CoA + H+ + NADPH → 3-hydroxyheneicosanoyl-CoA + NADP+  (cytosol)
   Genes: HSD17B12
   Evidence: PMID 10479480

7. MAR02265, EC 4.2.1.134
   3-hydroxyheneicosanoyl-CoA → (2E)-heneicosenoyl-CoA + H2O  (cytosol)
   Genes: HACD3 or HIGD2A or HACD1 or HACD4 or HACD2
   Evidence: PMID 10479480

8. MAR02266, EC 1.3.1.93
   (2E)-heneicosenoyl-CoA + H+ + NADPH → heneicosanoyl-CoA + NADP+  (cytosol)
   Genes: TECR or TECRL
   Evidence: PMID 10479480

9. MAR02267, EC 2.3.1.199
   H+ + heneicosanoyl-CoA + malonyl-CoA → 3-oxotricosanoyl-CoA + CO2 + CoA  (cytosol)
   Genes: ELOVL5 or ELOVL1 or ELOVL4 or ELOVL3 or ELOVL7 or ELOVL6 or ELOVL2
   Evidence: PMID 10479480

10. MAR02268, EC 1.1.1.330
   3-oxotricosanoyl-CoA + H+ + NADPH → 3-hydroxytricosanoyl-CoA + NADP+  (cytosol)
   Genes: HSD17B12
   Evidence: PMID 10479480

11. MAR02269, EC 4.2.1.134
   3-hydroxytricosanoyl-CoA → (2E)-tricosenoyl-CoA + H2O  (cytosol)
   Genes: HACD3 or HIGD2A or HACD1 or HACD4 or HACD2
   Evidence: PMID 10479480

12. MAR02270, EC 1.3.1.93
   (2E)-tricosenoyl-CoA + H+ + NADPH → NADP+ + tricosanoyl-CoA  (cytosol)
   Genes: TECR
   Evidence: PMID 10479480

Genes: ELOVL5, ELOVL1, ELOVL4, ELOVL3, ELOVL7, ELOVL6, ELOVL2, HSD17B12, HACD3, HIGD2A, HACD1, HACD4, HACD2, TECR, TECRL